One subsystem of TBhypo3765 (celawson87/reverseEcology), a genome-scale metabolic model of an organism or community that the file does not name: 8 reactions and 7 genes.
The model file names no subsystems; reactions are grouped by the subsystem or pathway that their identifiers have in BiGG, VMH, KEGG or MetaCyc, so a group may be only a fragment of its pathway.

- NADP + Isocitrate <=> NADPH + H+ + Oxalosuccinate in the cytosol. Isocitrate:NADP+ oxidoreductase (decarboxylating) (EC 1.1.1.42), encoded by TBhypo3765_CDS_2395.
- H+ + Oxalosuccinate => CO2 + 2-Oxoglutarate in the cytosol. Oxalosuccinate:NADP+ oxidoreductase (decarboxylating) (EC 1.1.1.42, 4.1.1.-), encoded by TBhypo3765_CDS_2395.
- NAD + L-Malate <=> NADH + Oxaloacetate + H+ in the cytosol. (S)-malate:NAD+ oxidoreductase (EC 1.1.1.299, 1.1.1.37), encoded by TBhypo3765_CDS_2208.
- H2O + Acetyl-CoA + Oxaloacetate => CoA + H+ + Citrate in the cytosol. Citrate oxaloacetate-lyase ((pro-3S)-CH2COO- -> acetyl-CoA) (EC 2.3.3.1, 2.3.3.16, 2.3.3.3), encoded by TBhypo3765_CDS_1499.
- Citrate <=> H2O + cis-Aconitate in the cytosol. citrate hydro-lyase (EC 4.2.1.3, 4.2.1.4), encoded by unknown gene and TBhypo3765_CDS_1999.
- Isocitrate <=> H2O + cis-Aconitate in the cytosol. isocitrate hydro-lyase (EC 4.2.1.3), encoded by unknown gene and TBhypo3765_CDS_1999.
- L-Malate <=> H2O + Fumarate in the cytosol. (S)-Malate hydro-lyase (EC 4.2.1.2), encoded by TBhypo3765_CDS_2574.
- ATP + CoA + Succinate <=> ADP + Phosphate + Succinyl-CoA in the cytosol. Succinate:CoA ligase (ADP-forming) (EC 6.2.1.5), encoded by TBhypo3765_CDS_2215 and TBhypo3765_CDS_2214.

Subsystem: Citrate cycle (TCA cycle)